AGORA2 Enterococcus raffinosus NBRC 100492: Glyoxylate and dicarboxylate metabolism
Organism: Enterococcus raffinosus NBRC 100492
7 reactions and 6 genes.

reaction | equation | compartment | EC | gene rule | PMID
GLXO1: Glyoxylate Oxidase | glyoxylate + H2O + NAD+ -> 2 H+ + NADH + oxalate(2-) | cytosol | - | ER1_RS15970 | -
GLYCLTDx: Glycolate dehydrogenase (NAD) | glyoxylate + H+ + NADH -> glycolate + NAD+ | cytosol | 1.1.1.26 | (ER1_RS05925 or ER1_RS06635) and (ER1_RS06635 or ER1_RS05925) | -
GLYCLTDy: Glycolate Dehydrogenase (NADP) | glyoxylate + H+ + NADPH -> glycolate + NADP+ | cytosol | 1.1.1.79 | (ER1_RS05925 or ER1_RS06635) and (ER1_RS06635 or ER1_RS05925) | -
LCARS: lacaldehyde reductase (S-propane-1,2-diol forming) | H+ + (S)-lactaldehyde + NADH <-> (S)-propane-1,2-diol + NAD+ | cytosol | 1.1.1.77 | ER1_RS17150 | -
PGLYCP: Phosphoglycolate Phosphatase | 2-phosphonatoglycolate(3-) + H2O -> glycolate + phosphate | cytosol | 3.1.3.18 | ER1_RS16185 | -
TRSAR: tartronate semialdehyde reductase irreversible | 2-Hydroxy-3-oxopropanoate + H+ + NADH -> D-glycerate + NAD+ | cytosol | - | ER1_RS19005 | -
TRSARry: tartronate semialdehyde reductase, NADP | 2-Hydroxy-3-oxopropanoate + H+ + NADPH <-> D-glycerate + NADP+ | cytosol | 1.1.1.60 | ER1_RS19005 | -